Vitamin B2 metabolism in Bifidobacterium adolescentis ATCC 15703
Subsystem of Bifidobacterium adolescentis ATCC 15703 (Anna-cell/mimeco), a genome-scale metabolic model of Bifidobacterium adolescentis ATCC 15703. It holds 5 reactions and 5 genes.

1. diaminohydroxyphosphoribosylaminopyrimidine deaminase, EC 3.5.4.26
   2,5-Diamino-6-hydroxy-4-(5-phosphoribosylamino)-pyrimidine + H2O + H+ → 5-Amino-6-(5-phosphoribosylamino)uracil + Ammonium  (cytosol)
   Genes: 367928.17.peg.444 and 367928.17.peg.444
   MetaNetX MNXR82287

2. GTP diphosphokinase, EC 2.7.6.5
   ATP + GTP → AMP + Guanosine 3-diphosphate 5-triphosphate + H+  (cytosol)
   Genes: 367928.17.peg.1086 or 367928.17.peg.1116
   MetaNetX MNXR69192

3. Riboflavin Kinase, EC 2.7.1.26
   ATP + Riboflavin → ADP + FMN + H+  (cytosol)
   Genes: 367928.6.383_19_17.peg
   KEGG R00549; MetaNetX MNXR103429

4. FMN Adenylyltransferase, EC 2.7.7.2
   ATP + FMN + H+ → FAD + Diphosphate  (cytosol)
   Genes: 367928.6.383_19_17.peg
   Rhea 17240; KEGG R00161; MetaNetX MNXR95501

5. FMN reductase, EC 1.5.1.29
   FMN + H+ + NADPH → Reduced FMN + NADP+  (cytosol)
   Genes: 367928.17.peg.1682
   MetaNetX MNXR68997

Genes: 367928.17.peg.444, 367928.6.383_19_17.peg, 367928.17.peg.1682, 367928.17.peg.1086, 367928.17.peg.1116